pairedModel_5D01_Kbase.sbml_AS40_Kbase (ashi198/FBA_analysis): Reactions with no subsystem (part 13 of 13)
Organism: an organism or community that the file does not name
2003 reactions.

- H2O + Ala Leu -> L Alanine + L Leucine in the cytosol_0. RXN0 6979c, no gene assigned. PROTEIN_ASSOCIATION:AS40.fsa_assembly.RAST.CDS.2322
- ATP + L Homoserine -> H plus + ADP + O Phospho L homoserine in the cytosol_0. ATP L homoserine O phosphotransferase, no gene assigned. PROTEIN_ASSOCIATION:(AS40.fsa_assembly.RAST.CDS.3201 or AS40.fsa_assembly.RAST.CDS.1127)
- H2O + O Phospho L homoserine -> Phosphate + L Threonine in the cytosol_0. O phospho L homoserine phosphate lyase adding waterL threonine forming, no gene assigned. PROTEIN_ASSOCIATION:AS40.fsa_assembly.RAST.CDS.3202
- D Galactonate -> H2O + 2 Dehydro 3 deoxy D galactonate in the cytosol_0. D Galactonate hydro lyase, no gene assigned. PROTEIN_ASSOCIATION:AS40.fsa_assembly.RAST.CDS.3466
- L 2 Amino 6 oxopimelate -> H plus + H2O + tetrahydrodipicolinate in the cytosol_0. R04336, no gene assigned. PROTEIN_ASSOCIATION:Unknown
- D Galacturonate <-> D Tagaturonate in the cytosol_0. D Galacturonate aldose ketose isomerase, no gene assigned. PROTEIN_ASSOCIATION:AS40.fsa_assembly.RAST.CDS.2888
- galacturonate <-> D Tagaturonate in the cytosol_0. D Galacturonate aldose ketose isomerase, no gene assigned. PROTEIN_ASSOCIATION:AS40.fsa_assembly.RAST.CDS.2888
- 15 methyl 3 hydroxy hexa decanoyl ACP <-> H2O + 15 methyl trans hexa dec 2 enoyl ACP in the cytosol_0. 15 methyl 3 hydroxy hexa decanoyl ACP hydro lyase, no gene assigned. PROTEIN_ASSOCIATION:AS40.fsa_assembly.RAST.CDS.3029
- CoA + ATP + fa12 -> PPi + AMP + fa12coa in the cytosol_0. FACOAL170anteiso, no gene assigned. PROTEIN_ASSOCIATION:AS40.fsa_assembly.RAST.CDS.2220
- H2O + 2 Hydroxy 6 oxonona 2 4 diene 1 9 dioate -> H plus + Succinate + Oxopent 4 enoate in the cytosol_0. 2 Hydroxy 6 oxonona 2 4 diene 1 9 dioate succinylhydrolase, no gene assigned. PROTEIN_ASSOCIATION:AS40.fsa_assembly.RAST.CDS.1775
- Lycopene <-> gamma Carotene in the cytosol_0. carotenoid beta end group lyase decyclizing, no gene assigned. PROTEIN_ASSOCIATION:AS40.fsa_assembly.RAST.CDS.803
- ATP + Phosphate <-> PPi + ADP in the cytosol_0. polyphosphate kinase, no gene assigned. PROTEIN_ASSOCIATION:AS40.fsa_assembly.RAST.CDS.3231
- NAD + H2O + 4 Oxobutanoate -> 2 H plus + NADH + Succinate in the cytosol_0. Succinate semialdehyde NAD plus oxidoreductase, no gene assigned. PROTEIN_ASSOCIATION:(AS40.fsa_assembly.RAST.CDS.3319 or AS40.fsa_assembly.RAST.CDS.3320)
- ATP + D Ribose -> H plus + ADP + ribose 5 phosphate in the cytosol_0. ATP D ribose 5 phosphotransferase, no gene assigned. PROTEIN_ASSOCIATION:AS40.fsa_assembly.RAST.CDS.1331
- 2 H2O + O2 -> 2 H2O2 in the cytosol_0. hydrogen peroxide hydrogen peroxide oxidoreductase, no gene assigned. PROTEIN_ASSOCIATION:AS40.fsa_assembly.RAST.CDS.3275
- NAD + H2O + Imidazole acetaldehyde -> 2 H plus + NADH + 4 Imidazoleacetate in the cytosol_0. Imidazole acetaldehyde NAD plus oxidoreductase, no gene assigned. PROTEIN_ASSOCIATION:(AS40.fsa_assembly.RAST.CDS.1989 or AS40.fsa_assembly.RAST.CDS.2973)
- H2O + N Acetyl D glucosamineanhydrousN Acetylmuramyl tripeptide <-> L alanine D glutamate meso 2 6 diaminoheptanedioate + N Acetyl D glucosamineanhydrousN Acetylmuramic acid in the cytosol_0. N Acetyl D glucosamineanhydrousN Acetylmuramyl tripeptide amidase periplasm, no gene assigned. PROTEIN_ASSOCIATION:(AS40.fsa_assembly.RAST.CDS.2915 or AS40.fsa_assembly.RAST.CDS.3407)
- H2O + 1 6 anhydrous N Acetylmuramyl tripeptide <-> 1 6 anhydrous N Acetylmuramate + L alanine D glutamate meso 2 6 diaminoheptanedioate in the cytosol_0. anhydrous N Acetylmuramyl tripeptide amidase, no gene assigned. PROTEIN_ASSOCIATION:(AS40.fsa_assembly.RAST.CDS.2915 or AS40.fsa_assembly.RAST.CDS.3407)
- ATP + H2O + 1 6 anhydrous N Acetylmuramate -> ADP + MurNAc 6 phosphate in the cytosol_0. 1 6 anhydrous N Acetylmuramate kinase, no gene assigned. PROTEIN_ASSOCIATION:AS40.fsa_assembly.RAST.CDS.1956
- H2O + 1 6 anhydrous N Acetylmuramyl tetrapeptide <-> 1 6 anhydrous N Acetylmuramate + L alanine D glutamate meso 2 6 diaminoheptanedioate D alanine in the cytosol_0. anhydrous N Acetylmuramyl tetrapeptide amidase, no gene assigned. PROTEIN_ASSOCIATION:(AS40.fsa_assembly.RAST.CDS.2915 or AS40.fsa_assembly.RAST.CDS.3407)
- H2O + N Acetyl D glucosamineanhydrousN Acetylmuramyl tetrapeptide <-> N Acetyl D glucosamineanhydrousN Acetylmuramic acid + L alanine D glutamate meso 2 6 diaminoheptanedioate D alanine in the cytosol_0. N Acetyl D glucosamineanhydrousN Acetylmuramyl tetrapeptide amidase periplasm, no gene assigned. PROTEIN_ASSOCIATION:(AS40.fsa_assembly.RAST.CDS.3407 or AS40.fsa_assembly.RAST.CDS.2915)
- ATP + 1 2 Diisohexadecanoyl sn glycerol -> ADP + 1 2 diisohexadecanoyl sn glycerol 3 phosphate in the cytosol_0. isohexadecanoyl Diacylglycerol kinase, no gene assigned. PROTEIN_ASSOCIATION:AS40.fsa_assembly.RAST.CDS.3277
- ATP + 1 2 Diacyl sn glycerol dioctadecanoyl -> ADP + 1 2 dioctadecanoyl sn glycerol 3 phosphate in the cytosol_0. diacylglycerol kinase n C18 0, no gene assigned. PROTEIN_ASSOCIATION:AS40.fsa_assembly.RAST.CDS.3277
- 2 ATP + CO2 + H2O + NH3 -> 3 H plus + 2 ADP + Phosphate + Carbamoylphosphate in the cytosol_0. Carbon dioxide ammonia ligase ADP forming carbamate phosphorylating, no gene assigned. PROTEIN_ASSOCIATION:AS40.fsa_assembly.RAST.CDS.2938
- CoA + ATP + hexadecenoate -> PPi + AMP + Hexadecenoyl CoA in the cytosol_0. fatty acid CoA ligase hexadecenoate peroxisomal, no gene assigned. PROTEIN_ASSOCIATION:AS40.fsa_assembly.RAST.CDS.2220
- ATP + 1 Deoxy D xylulose -> H plus + ADP + 1 deoxy D xylulose5 phosphate in the cytosol_0. RXN0 382c, no gene assigned. PROTEIN_ASSOCIATION:AS40.fsa_assembly.RAST.CDS.651
- H2O + 2 Hydroxy 6 ketononatrienedioate -> H plus + Fumarate + Oxopent 4 enoate in the cytosol_0. R06789, no gene assigned. PROTEIN_ASSOCIATION:AS40.fsa_assembly.RAST.CDS.1775
- 2 3 Dihydroxy 3 methylvalerate -> H2O + 3MOP in the cytosol_0. 2 3 Dihydroxy 3 methylpentanoate hydro lyase, no gene assigned. PROTEIN_ASSOCIATION:AS40.fsa_assembly.RAST.CDS.2162
- H2O + Methacrylyl CoA <-> S 3 Hydroxyisobutyryl CoA in the cytosol_0. S 3 Hydroxyisobutyryl CoA hydro lyase, no gene assigned. PROTEIN_ASSOCIATION:AS40.fsa_assembly.RAST.CDS.1408
- 2 methyl 3 hydroxy butyryl CoA <-> H2O + Tiglyl CoA in the cytosol_0. 2S 3S 3 Hydroxy 2 methylbutanoyl CoA hydro liase, no gene assigned. PROTEIN_ASSOCIATION:AS40.fsa_assembly.RAST.CDS.1408
- H2O + phosphoserine -> L Serine + Phosphate in the cytosol_0. O phospho L serine phosphohydrolase, no gene assigned. PROTEIN_ASSOCIATION:AS40.fsa_assembly.RAST.CDS.2921
- ATP + 1 2 Diisoheptadecanoyl sn glycerol <-> ADP + 1 2 diisoheptadecanoyl sn glycerol 3 phosphate in the cytosol_0. isoheptadecanoyl Diacylglycerol kinase, no gene assigned. PROTEIN_ASSOCIATION:AS40.fsa_assembly.RAST.CDS.3277
- R 3 Hydroxyoctadecanoyl acyl carrierprotein <-> H2O + trans octadec 2 enoyl acyl carrier protein in the cytosol_0. 3 hydroxyacyl acyl carrier protein dehydratase n C18 0, no gene assigned. PROTEIN_ASSOCIATION:AS40.fsa_assembly.RAST.CDS.3029
- 10 methyl 3 hydroxy dodecanoyl ACP <-> H2O + 10 methyl trans dodec 2 enoyl ACP in the cytosol_0. 10 methyl 3 hydroxy dodecanoyl ACP hydro lyase, no gene assigned. PROTEIN_ASSOCIATION:AS40.fsa_assembly.RAST.CDS.3029
- D 3 Hydroxyhexanoyl acp <-> H2O + 2E Hexenoyl acp in the cytosol_0. 3R 3 Hydroxybutanoyl acyl carrier protein hydro lyase, no gene assigned. PROTEIN_ASSOCIATION:AS40.fsa_assembly.RAST.CDS.3029
- CoA + Propionyladenylate -> H plus + AMP + Propionyl CoA in the cytosol_0. Propionyladenylate CoA propionyltransferase, no gene assigned. PROTEIN_ASSOCIATION:AS40.fsa_assembly.RAST.CDS.1991
- Phosphate + Propionyl CoA <-> CoA + Propionyl phosphate in the cytosol_0. propanoyl CoA phosphate propanoyltransferase, no gene assigned. PROTEIN_ASSOCIATION:AS40.fsa_assembly.RAST.CDS.229
- ATP + H2CO3 + Propionyl CoA -> H plus + ADP + Phosphate + D methylmalonyl CoA in the cytosol_0. Propanoyl CoA carbon dioxide ligase ADP forming, no gene assigned. PROTEIN_ASSOCIATION:AS40.fsa_assembly.RAST.CDS.749
- H2O + 5 Hydroxyisourate -> H plus + CO2 + R Allantoin in the cytosol_0. R06063, no gene assigned. PROTEIN_ASSOCIATION:Unknown
- CoA + ATP + Palmitate -> PPi + H plus + AMP + Palmitoyl CoA in the cytosol_0. Palmitate CoA ligase AMP forming, no gene assigned. PROTEIN_ASSOCIATION:AS40.fsa_assembly.RAST.CDS.2220
- ATP + Thiamin -> H plus + TPP + AMP in the cytosol_0. ATP thiamine diphosphotransferase, no gene assigned. PROTEIN_ASSOCIATION:AS40.fsa_assembly.RAST.CDS.2951
- ATP + 1 2 Dianteisopentadecanoyl sn glycerol <-> ADP + 1 2 dianteisopentadecanoyl sn glycerol 3 phosphate in the cytosol_0. anteisopentadecanoyl Diacylglycerol kinase, no gene assigned. PROTEIN_ASSOCIATION:AS40.fsa_assembly.RAST.CDS.3277
- ATP + GTP -> 2 H plus + AMP + Guanosine 5 triphosphate 3 diphosphate in the cytosol_0. ATP GTP 3 diphosphotransferase, no gene assigned. PROTEIN_ASSOCIATION:AS40.fsa_assembly.RAST.CDS.40
- H2O + Glycerophosphoethanolamine -> H plus + Glycerol 3 phosphate + Aminoethanol in the cytosol_0. sn Glycero 3 phosphoethanolamine glycerophosphohydrolase, no gene assigned. PROTEIN_ASSOCIATION:(AS40.fsa_assembly.RAST.CDS.554 or AS40.fsa_assembly.RAST.CDS.2580 or AS40.fsa_assembly.RAST.CDS.24 or AS40.fsa_assembly.RAST.CDS.2581 or AS40.fsa_assembly.RAST.CDS.48)
- ATP + Nicotinamide ribonucleotide -> PPi + NAD in the cytosol_0. ATP nicotinamide nucleotide adenylyltransferase, no gene assigned. PROTEIN_ASSOCIATION:AS40.fsa_assembly.RAST.CDS.1037
- H2O + 4 Phosphonooxy threonine -> Phosphate + 4 Hydroxy L threonine in the cytosol_0. O Phospho 4 hydroxy L threonine phospho lyase adding water, no gene assigned. PROTEIN_ASSOCIATION:AS40.fsa_assembly.RAST.CDS.3202
- NADP + L Homoserine -> H plus + NADPH + L Aspartate4 semialdehyde in the cytosol_0. L homoserine NADP plus oxidoreductase, no gene assigned. PROTEIN_ASSOCIATION:(AS40.fsa_assembly.RAST.CDS.263 or AS40.fsa_assembly.RAST.CDS.3200)
- D Altronate -> H2O + 2 keto 3 deoxygluconate in the cytosol_0. D altronate hydro lyase 2 dehydro 3 deoxy D gluconate forming, no gene assigned. PROTEIN_ASSOCIATION:(AS40.fsa_assembly.RAST.CDS.3577 or AS40.fsa_assembly.RAST.CDS.118)
- ATP + 2 keto 3 deoxygluconate -> H plus + ADP + 2 Keto 3 deoxy 6 phosphogluconate in the cytosol_0. ATP 2 dehydro 3 deoxy D gluconate 6 phosphotransferase, no gene assigned. PROTEIN_ASSOCIATION:(AS40.fsa_assembly.RAST.CDS.1580 or AS40.fsa_assembly.RAST.CDS.3484 or AS40.fsa_assembly.RAST.CDS.2146)
- 2 Keto 3 deoxy 6 phosphogluconate -> Pyruvate + Glyceraldehyde3 phosphate in the cytosol_0. 2 dehydro 3 deoxy D gluconate 6 phosphate D glyceraldehyde 3 phosphate lyase, no gene assigned. PROTEIN_ASSOCIATION:(AS40.fsa_assembly.RAST.CDS.3485 or AS40.fsa_assembly.RAST.CDS.1581)
- ATP + N Pantothenoylcysteine -> H plus + ADP + R 4 Phosphopantothenoyl L cysteine in the cytosol_0. ATP pantothenate 4 phosphotransferase, no gene assigned. PROTEIN_ASSOCIATION:AS40.fsa_assembly.RAST.CDS.765
- ATP + H2CO3 + Dimethylacryloyl CoA -> H plus + ADP + Phosphate + 3 Methylglutaconyl CoA in the cytosol_0. 3 Methylcrotonoyl CoA carbon dioxide ligase ADP forming, no gene assigned. PROTEIN_ASSOCIATION:AS40.fsa_assembly.RAST.CDS.2710
- CoA + ATP + fa1 -> PPi + AMP + fa1coa in the cytosol_0. FACOAL140ISO, no gene assigned. PROTEIN_ASSOCIATION:AS40.fsa_assembly.RAST.CDS.2220
- GSH + Formaldehyde <-> S Hydroxymethylglutathione in the cytosol_0. S hydroxymethylglutathione synthase, no gene assigned. PROTEIN_ASSOCIATION:Unknown
- H2O + CELB -> 2 D Glucose in the cytosol_0. cellobiose glucohydrolase, no gene assigned. PROTEIN_ASSOCIATION:(AS40.fsa_assembly.RAST.CDS.119 or AS40.fsa_assembly.RAST.CDS.1323 or AS40.fsa_assembly.RAST.CDS.2620 or AS40.fsa_assembly.RAST.CDS.3630 or AS40.fsa_assembly.RAST.CDS.3683 or AS40.fsa_assembly.RAST.CDS.3656 or AS40.fsa_assembly.RAST.CDS.433)
- D 3 Hydroxydodecanoyl acp <-> H2O + 2E Dodecenoyl acp in the cytosol_0. 3R 3 Hydroxybutanoyl acyl carrier protein hydro lyase, no gene assigned. PROTEIN_ASSOCIATION:AS40.fsa_assembly.RAST.CDS.3029
- ATP + Cbl -> Triphosphate + Calomide in the cytosol_0. ATP cobIalamin Co beta adenosyltransferase, no gene assigned. PROTEIN_ASSOCIATION:AS40.fsa_assembly.RAST.CDS.2121
- H2O + 2 Phosphoglycolate -> Phosphate + Glycolate in the cytosol_0. 2 Phosphoglycolate phosphohydrolase, no gene assigned. PROTEIN_ASSOCIATION:AS40.fsa_assembly.RAST.CDS.1980
- 2 NO + Quinol <-> H2O + Chinone + Nitrous oxide in the cytosol_0. Nitrous oxide acceptor oxidoreductase NO forming, no gene assigned. PROTEIN_ASSOCIATION:AS40.fsa_assembly.RAST.CDS.3176
- NADP + H2O + 4 Aminobutanal -> 2 H plus + NADPH + GABA in the cytosol_0. 4 Aminobutyraldehyde NAD plus oxidoreductase, no gene assigned. PROTEIN_ASSOCIATION:(AS40.fsa_assembly.RAST.CDS.1989 or AS40.fsa_assembly.RAST.CDS.2973)
- CoA + ATP + fa11 -> PPi + AMP + fa11coa in the cytosol_0. FACOAL170ISO, no gene assigned. PROTEIN_ASSOCIATION:AS40.fsa_assembly.RAST.CDS.2220
- H2O + GTP -> H plus + Phosphate + GDP in the cytosol_0. GTP phosphohydrolase, no gene assigned. PROTEIN_ASSOCIATION:AS40.fsa_assembly.RAST.CDS.222
- 4 methyl 3 hydroxy hexanoyl ACP <-> H2O + 4 methyl trans hex 2 enoyl ACP in the cytosol_0. 4 methyl 3 hydroxy hexanoyl ACP hydro lyase, no gene assigned. PROTEIN_ASSOCIATION:AS40.fsa_assembly.RAST.CDS.3029
- NAD + H2O + 4 Aminobutanal -> 2 H plus + NADH + GABA in the cytosol_0. 4 aminobutanal NAD plus 1 oxidoreductase, no gene assigned. PROTEIN_ASSOCIATION:(AS40.fsa_assembly.RAST.CDS.1989 or AS40.fsa_assembly.RAST.CDS.2973)
- CoA + ATP + ocdca -> PPi + H plus + AMP + strcoa in the cytosol_0. acyl coenzyme A ligase, no gene assigned. PROTEIN_ASSOCIATION:AS40.fsa_assembly.RAST.CDS.2220
- CoA + ATP + fa3 -> PPi + AMP + fa3coa in the cytosol_0. FACOAL150ISO, no gene assigned. PROTEIN_ASSOCIATION:AS40.fsa_assembly.RAST.CDS.2220
- H2O + GTP -> PPi + 2 H plus + GMP in the cytosol_0. GTP diphosphohydrolase diphosphate forming, no gene assigned. PROTEIN_ASSOCIATION:AS40.fsa_assembly.RAST.CDS.62
- R 3 hydroxypalmitoyl acyl carrierprotein <-> H2O + 2E Hexadecenoyl acp in the cytosol_0. 3R 3 Hydroxypalmitoyl acyl carrier protein hydro lyase, no gene assigned. PROTEIN_ASSOCIATION:AS40.fsa_assembly.RAST.CDS.3029
- H2O + three disacharide linked murein units tetrapeptide crosslinked tetrapeptide A2pm D ala tetrapeptide corsslinked tetrapeptide A2pm D ala middle of chain <-> three disacharide linked murein units tetrapeptide crosslinked tetrapeptide A2pm D ala one uncrosslinked tetrapaptide middle of chain in the cytosol_0. murein D D endopeptidase murein4px4px4p periplasm, no gene assigned. PROTEIN_ASSOCIATION:AS40.fsa_assembly.RAST.CDS.3180
- ATP + 1 2 Diacyl sn glycerol didodecanoyl -> ADP + 1 2 didodecanoyl sn glycerol 3 phosphate in the cytosol_0. diacylglycerol kinase n C12 0, no gene assigned. PROTEIN_ASSOCIATION:AS40.fsa_assembly.RAST.CDS.3277
- L Rhamnose <-> L Rhamnulose in the cytosol_0. L Rhamnose ketol isomerase, no gene assigned. PROTEIN_ASSOCIATION:AS40.fsa_assembly.RAST.CDS.3726
- beta L Rhamnose <-> L Rhamnulose in the cytosol_0. L Rhamnose ketol isomerase, no gene assigned. PROTEIN_ASSOCIATION:AS40.fsa_assembly.RAST.CDS.3726
- alpha L Rhamnose <-> L Rhamnulose in the cytosol_0. L Rhamnose ketol isomerase, no gene assigned. PROTEIN_ASSOCIATION:AS40.fsa_assembly.RAST.CDS.3726
- ATP + H2O -> PPi + 2 H plus + AMP in the cytosol_0. ATP diphosphohydrolase diphosphate forming, no gene assigned. PROTEIN_ASSOCIATION:AS40.fsa_assembly.RAST.CDS.62
- D Mannonate -> H2O + 2 keto 3 deoxygluconate in the cytosol_0. D mannonate hydro lyase, no gene assigned. PROTEIN_ASSOCIATION:AS40.fsa_assembly.RAST.CDS.2887
- ATP + Pantetheine -> H plus + ADP + Phosphopantetheine in the cytosol_0. ATP pantothenate 4 phosphotransferase, no gene assigned. PROTEIN_ASSOCIATION:AS40.fsa_assembly.RAST.CDS.765
- H2O + 5 Hydroxyisourate -> H plus + CO2 + Allantoin in the cytosol_0. R06064, no gene assigned. PROTEIN_ASSOCIATION:Unknown
- ATP + dIDP <-> ADP + dITP in the cytosol_0. ATP dIDP phosphotransferase, no gene assigned. PROTEIN_ASSOCIATION:AS40.fsa_assembly.RAST.CDS.692
- H2O + dITP -> PPi + 2 H plus + dIMP in the cytosol_0. 2 Deoxyinosine 5 triphosphate pyrophosphohydrolase, no gene assigned. PROTEIN_ASSOCIATION:AS40.fsa_assembly.RAST.CDS.39
- H2O + 4 Nitrophenyl phosphate -> Phosphate + PNP in the cytosol_0. 4 Nitrophenyl phosphate phosphohydrolase, no gene assigned. PROTEIN_ASSOCIATION:AS40.fsa_assembly.RAST.CDS.204
- Ubiquinone 8 + S Dihydroorotate -> Ubiquinol 8 + Orotate in the cytosol_0. S dihydroorotate quinone oxidoreductase, no gene assigned. PROTEIN_ASSOCIATION:AS40.fsa_assembly.RAST.CDS.2403
- R 3 hydroxy cis myristol 7 eoyl acyl carrier protein <-> H2O + trans 3 cis 7 myristoleoyl acyl carrier protein in the cytosol_0. 3 hydroxyacyl acyl carrier protein dehydratase n C14 1, no gene assigned. PROTEIN_ASSOCIATION:AS40.fsa_assembly.RAST.CDS.3029
- H2O + NG NG Dimethyl L arginine -> Citrulline + CH32NH in the cytosol_0. Nomega Nomega dimethyl L arginine dimethylamidohydrolase, no gene assigned. PROTEIN_ASSOCIATION:AS40.fsa_assembly.RAST.CDS.1904
- H2O + GTP -> Formamidopyrimidine nucleoside triphosphate in the cytosol_0. GTP 8 9 hydrolase, no gene assigned. PROTEIN_ASSOCIATION:(AS40.fsa_assembly.RAST.CDS.192 or AS40.fsa_assembly.RAST.CDS.2738)
- L alanine D glutamate <-> L alanine L glutamate in the cytosol_0. RXN0 5228c, no gene assigned. PROTEIN_ASSOCIATION:(AS40.fsa_assembly.RAST.CDS.1178 or AS40.fsa_assembly.RAST.CDS.3689)
- D mannose 6 phosphate <-> D Mannose1 phosphate in the cytosol_0. D mannose 6 phosphate 1 6 phosphomutase, no gene assigned. PROTEIN_ASSOCIATION:AS40.fsa_assembly.RAST.CDS.2519
- GTP + D Mannose1 phosphate -> PPi + GDP mannose in the cytosol_0. GTP alpha D mannose 1 phosphate guanylyltransferase, no gene assigned. PROTEIN_ASSOCIATION:AS40.fsa_assembly.RAST.CDS.208
- GDP + D Mannose1 phosphate -> GDP mannose + Phosphate in the cytosol_0. GDP D mannose 1 phosphate guanylyltransferase, no gene assigned. PROTEIN_ASSOCIATION:AS40.fsa_assembly.RAST.CDS.208
- L Lyxulose <-> L Lyxose in the cytosol_0. L lyxose aldose ketose isomerase, no gene assigned. PROTEIN_ASSOCIATION:AS40.fsa_assembly.RAST.CDS.3726
- ATP + 1 2 Diisotetradecanoyl sn glycerol <-> ADP + 1 2 diisotetradecanoyl sn glycerol 3 phosphate in the cytosol_0. isotetradecanoyl Diacylglycerol kinase, no gene assigned. PROTEIN_ASSOCIATION:AS40.fsa_assembly.RAST.CDS.3277
- H2O + 3 oxoadipate enol lactone -> H plus + 3 Oxoadipate in the cytosol_0. 4 carboxymethylbut 3 en 4 olide enol lactonohydrolase, no gene assigned. PROTEIN_ASSOCIATION:AS40.fsa_assembly.RAST.CDS.1442
- CoA + ATP + octadecenoate -> PPi + AMP + Octadecenoyl CoA in the cytosol_0. fatty acid CoA ligase octadecenoate, no gene assigned. PROTEIN_ASSOCIATION:AS40.fsa_assembly.RAST.CDS.2220
- 2 H2O + 2 Cytochrome c3 plus -> 2 H plus + H2O2 + 2 Cytochrome c2 plus in the cytosol_0. ferrocytochrome c hydrogen peroxide oxidoreductase, no gene assigned. PROTEIN_ASSOCIATION:(AS40.fsa_assembly.RAST.CDS.2383 or AS40.fsa_assembly.RAST.CDS.893)
- ATP + 1 2 Diacyl sn glycerol ditetradecanoyl -> ADP + 1 2 ditetradecanoyl sn glycerol 3 phosphate in the cytosol_0. diacylglycerol kinase n C14 0, no gene assigned. PROTEIN_ASSOCIATION:AS40.fsa_assembly.RAST.CDS.3277
- ATP + UDP <-> ADP + UTP in the cytosol_0. ATP UDP phosphotransferase, no gene assigned. PROTEIN_ASSOCIATION:AS40.fsa_assembly.RAST.CDS.692
- H2O + UTP -> PPi + 2 H plus + UMP in the cytosol_0. Uridine triphosphate pyrophosphohydrolase, no gene assigned. PROTEIN_ASSOCIATION:AS40.fsa_assembly.RAST.CDS.62
- ATP + NH3 + UTP -> 2 H plus + ADP + Phosphate + CTP in the cytosol_0. UTP ammonia ligase ADP forming, no gene assigned. PROTEIN_ASSOCIATION:AS40.fsa_assembly.RAST.CDS.2938
- CoA + ATP + Myristic acid -> PPi + H plus + AMP + Myristoyl CoA in the cytosol_0. acyl coenzyme A ligase, no gene assigned. PROTEIN_ASSOCIATION:AS40.fsa_assembly.RAST.CDS.2220
- NAD + 4 Phosphonooxy threonine -> NADH + CO2 + 3 Amino 2 oxopropyl phosphate in the cytosol_0. 4 phosphonooxythreonine NAD oxidoreductase, no gene assigned. PROTEIN_ASSOCIATION:AS40.fsa_assembly.RAST.CDS.1080
- ATP + 1 2 Diacyl sn glycerol dihexadec 9 enoyl -> ADP + 1 2 dihexadec 9 enoyl sn glycerol 3 phosphate in the cytosol_0. diacylglycerol kinase n C16 1, no gene assigned. PROTEIN_ASSOCIATION:AS40.fsa_assembly.RAST.CDS.3277
- PPi + Carboxyadenylated MPT synthases -> ATP + MPT Synthases in the cytosol_0. adenylyltransferase and sulfurtransferase MOCS3, no gene assigned. PROTEIN_ASSOCIATION:AS40.fsa_assembly.RAST.CDS.2851
- 2 2R 5Z 2 Carboxy 4 methylthiazol 52H ylideneethyl phosphate -> 2 2 Carboxy 4 methylthiazol 5 ylethyl phosphate in the cytosol_0. 2 2 carboxy 4 methylthiazol 5 ylethyl phosphate isomerase, no gene assigned. PROTEIN_ASSOCIATION:AS40.fsa_assembly.RAST.CDS.2472
- H2O2 + 2 Oxo 6 aminocaproate -> CO2 + H2O + 5 Aminopentanoate in the cytosol_0. RXN 8243c, no gene assigned. PROTEIN_ASSOCIATION:Unknown
- PPi + Adenylated ThiS Proteins -> ATP + Thi S in the cytosol_0. ATP ThiS adenylyltransferase, no gene assigned. PROTEIN_ASSOCIATION:AS40.fsa_assembly.RAST.CDS.2467
- alpha L fucopyranose <-> beta L fucopyranose in the cytosol_0. RXN0 5298c, no gene assigned. PROTEIN_ASSOCIATION:AS40.fsa_assembly.RAST.CDS.3291
- fe3 + Enterobactin -> Fe enterochlin in the extracellular space. enterobactin FeIII binding spontaneous, no gene assigned. PROTEIN_ASSOCIATION:Unknown
- ADP D glycero D manno heptose -> ADP L glycero D manno heptose in the cytosol_0. ADP D glycero D manno heptose 6 epimerase, no gene assigned. PROTEIN_ASSOCIATION:Unknown
- Sedoheptulose7 phosphate -> D Glycero D manno heptose7 phosphate in the cytosol_0. D glycero beta D manno heptose 7 phosphate aldose ketose isomerase, no gene assigned. PROTEIN_ASSOCIATION:Unknown
- ATP + D Glycero D manno heptose7 phosphate -> H plus + ADP + D Glycero D manno heptose1 7 bisphosphate in the cytosol_0. ATP D glycero beta D manno heptose 7 phosphate 1 phosphotransferase, no gene assigned. PROTEIN_ASSOCIATION:Unknown
- H2O + D Glycero D manno heptose1 7 bisphosphate -> Phosphate + D Glycero D manno heptose1 phosphate in the cytosol_0. D glycero beta D manno heptose 1 7 bisphosphate 7 phosphohydrolase, no gene assigned. PROTEIN_ASSOCIATION:Unknown
- ATP + D Glycero D manno heptose1 phosphate -> PPi + ADP D glycero D manno heptose in the cytosol_0. ATP D glycero beta D manno heptose 1 phosphate adenylyltransferase, no gene assigned. PROTEIN_ASSOCIATION:Unknown
- R 3 Hydroxydecanoyl acyl carrier protein -> H plus + H2O + 2E Decenoyl acp in the cytosol_0. 3R 3 Hydroxybutanoyl acyl carrier protein hydro lyase, no gene assigned. PROTEIN_ASSOCIATION:Unknown
- ATP + Pyridoxal -> H plus + ADP + Pyridoxal phosphate in the cytosol_0. ATP pyridoxal 5 phosphotransferase, no gene assigned. PROTEIN_ASSOCIATION:Unknown
- ATP + 3 Phosphoglycerate <-> ADP + 1 3 Bisphospho D glycerate in the cytosol_0. ATP 3 phospho D glycerate 1 phosphotransferase, no gene assigned. PROTEIN_ASSOCIATION:5D01.fsa_assembly.RAST.CDS.3150
- 2 Phospho D glycerate <-> 3 Phosphoglycerate in the cytosol_0. 2 Phospho D glycerate 2 3 phosphomutase, no gene assigned. PROTEIN_ASSOCIATION:5D01.fsa_assembly.RAST.CDS.597
- Aminoethanol -> NH3 + Acetaldehyde in the cytosol_0. ethanolamine ammonia lyase acetaldehyde forming, no gene assigned. PROTEIN_ASSOCIATION:(5D01.fsa_assembly.RAST.CDS.39 or 5D01.fsa_assembly.RAST.CDS.40)
- H2O + 4 Porphobilinogen -> 4 NH3 + Hydroxymethylbilane in the cytosol_0. porphobilinogen 4 2 carboxyethyl 3 carboxymethylpyrrol 2 ylmethyltransferase hydrolysing, no gene assigned. PROTEIN_ASSOCIATION:5D01.fsa_assembly.RAST.CDS.850
- Hydroxymethylbilane -> H2O + UroporphyrinogenIII in the cytosol_0. Hydroxymethylbilane hydro lyasecyclizing, no gene assigned. PROTEIN_ASSOCIATION:Unknown
- 2 5 Diamino 6 5 triphosphoryl 3 4 trihydroxy 2 oxopentyl amino 4 oxopyrimidine -> H2O + 7 8 Dihydroneopterin 3 triphosphate in the cytosol_0. 2 Amino 4 hydroxy 6 erythro 1 2 3 trihydroxypropyl dihydropteridine triphosphate hydrolase, no gene assigned. PROTEIN_ASSOCIATION:5D01.fsa_assembly.RAST.CDS.2676
- H2O + dGMP -> Phosphate + Deoxyguanosine in the cytosol_0. 2 Deoxyguanosine 5 monophosphate phosphohydrolase, no gene assigned. PROTEIN_ASSOCIATION:(5D01.fsa_assembly.RAST.CDS.397 or 5D01.fsa_assembly.RAST.CDS.3549 or (5D01.fsa_assembly.RAST.CDS.3218 or 5D01.fsa_assembly.RAST.CDS.243))
- Ubiquinone 8 + L Lactate -> Pyruvate + Ubiquinol 8 in the cytosol_0. lactate oxidation, no gene assigned. PROTEIN_ASSOCIATION:(5D01.fsa_assembly.RAST.CDS.97 or 5D01.fsa_assembly.RAST.CDS.4113 or 5D01.fsa_assembly.RAST.CDS.2397 or 5D01.fsa_assembly.RAST.CDS.2848 or 5D01.fsa_assembly.RAST.CDS.558)
- 2 5 Diaminopyrimidine nucleoside triphosphate <-> 2 5 Diamino 6 5 triphosphoryl 3 4 trihydroxy 2 oxopentyl amino 4 oxopyrimidine in the cytosol_0. 2 5 Diaminopyrimidine nucleoside triphosphate mutase, no gene assigned. PROTEIN_ASSOCIATION:(5D01.fsa_assembly.RAST.CDS.2676 or 5D01.fsa_assembly.RAST.CDS.1989)
- Hydroxypyruvate <-> Tartronate semialdehyde in the cytosol_0. hydroxypyruvate aldose ketose isomerase, no gene assigned. PROTEIN_ASSOCIATION:5D01.fsa_assembly.RAST.CDS.591
- ATP + 5 Formyltetrahydrofolate -> ADP + Phosphate + 5 10 Methenyltetrahydrofolate in the cytosol_0. 5 Formyltetrahydrofolate cyclo ligase ADP forming, no gene assigned. PROTEIN_ASSOCIATION:(5D01.fsa_assembly.RAST.CDS.1289 or 5D01.fsa_assembly.RAST.CDS.2131)
- H2O + NAD + L Histidinal -> 2 H plus + NADH + L Histidine in the cytosol_0. L histidinal NAD plus oxidoreductase, no gene assigned. PROTEIN_ASSOCIATION:5D01.fsa_assembly.RAST.CDS.1506
- H2O + Nicotinamide -> NH3 + Niacin in the cytosol_0. Nicotinamide amidohydrolase, no gene assigned. PROTEIN_ASSOCIATION:5D01.fsa_assembly.RAST.CDS.2967
- ATP + Glycerate -> H plus + ADP + 2 Phospho D glycerate in the cytosol_0. ATP R glycerate 2 phosphotransferase, no gene assigned. PROTEIN_ASSOCIATION:(5D01.fsa_assembly.RAST.CDS.151 or 5D01.fsa_assembly.RAST.CDS.1162)
- ATP + H2O + Hydrogenobyrinate diamide + Co2 plus -> 2 H plus + ADP + Phosphate + CobIIyrinate diamide in the cytosol_0. hydrogenobyrinic acid a c diamide cobalt cobalt ligase ADP forming, no gene assigned. PROTEIN_ASSOCIATION:(5D01.fsa_assembly.RAST.CDS.357 or 5D01.fsa_assembly.RAST.CDS.355 or 5D01.fsa_assembly.RAST.CDS.2430)
- ATP + CoA + Palmitate -> PPi + H plus + AMP + Palmitoyl CoA in the cytosol_0. Palmitate CoA ligase AMP forming, no gene assigned. PROTEIN_ASSOCIATION:(5D01.fsa_assembly.RAST.CDS.2915 or 5D01.fsa_assembly.RAST.CDS.2011 or 5D01.fsa_assembly.RAST.CDS.1483 or 5D01.fsa_assembly.RAST.CDS.2069 or 5D01.fsa_assembly.RAST.CDS.3351 or 5D01.fsa_assembly.RAST.CDS.2890 or 5D01.fsa_assembly.RAST.CDS.280 or 5D01.fsa_assembly.RAST.CDS.1160 or 5D01.fsa_assembly.RAST.CDS.3214)
- ATP + Ala + UDP N acetylmuramoyl L alanyl gamma D glutamyl L lysine -> H plus + ADP + Phosphate + UDPMurAcoyl L Ala D gamma Glu L Lys D Ala D Ala in the cytosol_0. UDP N acetylmuramoyl L alanyl D glutamyl L lysine alanyl D alanine, no gene assigned. PROTEIN_ASSOCIATION:5D01.fsa_assembly.RAST.CDS.328
- D erythro imidazol glycerol phosphate -> H2O + imidazole acetol phosphate in the cytosol_0. D erythro 1 Imidazol 4 ylglycerol 3 phosphate hydro lyase, no gene assigned. PROTEIN_ASSOCIATION:5D01.fsa_assembly.RAST.CDS.1285
- H2O + dUMP -> Phosphate + Deoxyuridine in the cytosol_0. 2 Deoxyuridine 5 monophosphate phosphohydrolase, no gene assigned. PROTEIN_ASSOCIATION:(5D01.fsa_assembly.RAST.CDS.397 or 5D01.fsa_assembly.RAST.CDS.3549 or 5D01.fsa_assembly.RAST.CDS.3549 or (5D01.fsa_assembly.RAST.CDS.243 or 5D01.fsa_assembly.RAST.CDS.3218))
- Pyridoxine phosphate + O2 -> H2O2 + Pyridoxal phosphate in the cytosol_0. Pyridoxine 5 phosphate oxygen oxidoreductase, no gene assigned. PROTEIN_ASSOCIATION:5D01.fsa_assembly.RAST.CDS.2168
- H2O + NAD + D Glyceraldehyde -> 2 H plus + NADH + Glycerate in the cytosol_0. D Glyceraldehyde NAD plus oxidoreductase, no gene assigned. PROTEIN_ASSOCIATION:(5D01.fsa_assembly.RAST.CDS.15 or 5D01.fsa_assembly.RAST.CDS.4158 or 5D01.fsa_assembly.RAST.CDS.2296 or 5D01.fsa_assembly.RAST.CDS.1658 or 5D01.fsa_assembly.RAST.CDS.1542 or 5D01.fsa_assembly.RAST.CDS.589 or 5D01.fsa_assembly.RAST.CDS.1164 or 5D01.fsa_assembly.RAST.CDS.2025 or 5D01.fsa_assembly.RAST.CDS.3834 or 5D01.fsa_assembly.RAST.CDS.3745)
- ATP + CoA + Myristic acid -> PPi + H plus + AMP + Myristoyl CoA in the cytosol_0. acyl coenzyme A ligase, no gene assigned. PROTEIN_ASSOCIATION:(5D01.fsa_assembly.RAST.CDS.280 or 5D01.fsa_assembly.RAST.CDS.1160 or 5D01.fsa_assembly.RAST.CDS.3214 or 5D01.fsa_assembly.RAST.CDS.2069 or 5D01.fsa_assembly.RAST.CDS.1483 or 5D01.fsa_assembly.RAST.CDS.2890 or 5D01.fsa_assembly.RAST.CDS.3351 or 5D01.fsa_assembly.RAST.CDS.2011 or 5D01.fsa_assembly.RAST.CDS.2915)
- NADPH + O2 + 2 Octaprenyl 6 methoxyphenol -> H plus + H2O + NADP + 2 Octaprenyl 6 methoxy 1 4 benzoquinone in the cytosol_0. R04989, no gene assigned. PROTEIN_ASSOCIATION:(5D01.fsa_assembly.RAST.CDS.2698 or 5D01.fsa_assembly.RAST.CDS.1684)
- ADP L glycero D manno heptose + phospho heptosyl heptosyl kdo2 lipidA -> ADP + heptosyl phospho heptosyl heptosyl kdo2 lipidA in the cytosol_0. heptosyltransferase III LPS core synthesis, no gene assigned. PROTEIN_ASSOCIATION:Unknown
- ATP + heptosyl phospho heptosyl heptosyl kdo2 lipidA -> H plus + ADP + phospho heptosyl phospho heptosyl heptosyl kdo2 lipidA in the cytosol_0. LPS heptose kinase II LPS core synthesis, no gene assigned. PROTEIN_ASSOCIATION:Unknown
- CMP KDO + phospho heptosyl phospho heptosyl heptosyl kdo2 lipidA -> H plus + CMP + kdo phospho heptosyl phospho heptosyl heptosyl kdo2 lipidA in the cytosol_0. 3 deoxy D manno octulosonic acid transferase III LPS core biosynthesis, no gene assigned. PROTEIN_ASSOCIATION:Unknown
- H2O + alpha Ribazole 5 phosphate -> Phosphate + alpha Ribazole in the cytosol_0. R04594, no gene assigned. PROTEIN_ASSOCIATION:Unknown
- Prephytoene diphosphate -> PPi + H plus + 15 cis Phytoene in the cytosol_0. prephytoene diphosphate geranylgeranyl diphosphate geranylgeranyltransferase, no gene assigned. PROTEIN_ASSOCIATION:AS40.fsa_assembly.RAST.CDS.800
- H2O + dCMP -> Phosphate + Deoxycytidine in the cytosol_0. 2 Deoxycytidine 5 monophosphate phosphohydrolase, no gene assigned. PROTEIN_ASSOCIATION:((AS40.fsa_assembly.RAST.CDS.3765 or AS40.fsa_assembly.RAST.CDS.3764) or AS40.fsa_assembly.RAST.CDS.1770 or AS40.fsa_assembly.RAST.CDS.3230)
- ATP + Deoxycytidine -> H plus + ADP + dCMP in the cytosol_0. ATP deoxycitidine 5 phosphotransferase, no gene assigned. PROTEIN_ASSOCIATION:Unknown
- Prephytoene diphosphate -> PPi + H plus + Phytoene in the cytosol_0. prephytoene diphosphate geranylgeranyl diphosphate geranylgeranyltransferase, no gene assigned. PROTEIN_ASSOCIATION:AS40.fsa_assembly.RAST.CDS.800
- 2 5 Diamino 6 5 triphosphoryl 3 4 trihydroxy 2 oxopentyl amino 4 oxopyrimidine -> H2O + 7 8 Dihydroneopterin 3 triphosphate in the cytosol_0. 2 Amino 4 hydroxy 6 erythro 1 2 3 trihydroxypropyl dihydropteridine triphosphate hydrolase, no gene assigned. PROTEIN_ASSOCIATION:((AS40.fsa_assembly.RAST.CDS.2738 or AS40.fsa_assembly.RAST.CDS.192) or AS40.fsa_assembly.RAST.CDS.724)
- 2 Geranylgeranyl diphosphate -> PPi + H plus + Prephytoene diphosphate in the cytosol_0. Geranylgeranyl diphosphate geranylgeranyl diphosphate geranylgeranyltransferase, no gene assigned. PROTEIN_ASSOCIATION:AS40.fsa_assembly.RAST.CDS.800
- 2 5 Diaminopyrimidine nucleoside triphosphate <-> 2 5 Diamino 6 5 triphosphoryl 3 4 trihydroxy 2 oxopentyl amino 4 oxopyrimidine in the cytosol_0. 2 5 Diaminopyrimidine nucleoside triphosphate mutase, no gene assigned. PROTEIN_ASSOCIATION:((AS40.fsa_assembly.RAST.CDS.2738 or AS40.fsa_assembly.RAST.CDS.192) or AS40.fsa_assembly.RAST.CDS.2811)
- O2 + 3 Hydroxyanthranilate -> H plus + 2 Amino 3 carboxymuconate semialdehyde in the cytosol_0. 3 Hydroxyanthranilate oxygen 3 4 oxidoreductase decyclizing, no gene assigned. PROTEIN_ASSOCIATION:AS40.fsa_assembly.RAST.CDS.737
- 2 Amino 3 carboxymuconate semialdehyde -> H2O + Quinolinate in the cytosol_0. R04293, no gene assigned. PROTEIN_ASSOCIATION:Unknown
- ATP + 5 Formyltetrahydrofolate -> ADP + Phosphate + 5 10 Methenyltetrahydrofolate in the cytosol_0. 5 Formyltetrahydrofolate cyclo ligase ADP forming, no gene assigned. PROTEIN_ASSOCIATION:AS40.fsa_assembly.RAST.CDS.1366
- NAD + H2O + L Histidinal -> 2 H plus + NADH + L Histidine in the cytosol_0. L histidinal NAD plus oxidoreductase, no gene assigned. PROTEIN_ASSOCIATION:AS40.fsa_assembly.RAST.CDS.3048
- H2O + Nicotinamide -> NH3 + Niacin in the cytosol_0. Nicotinamide amidohydrolase, no gene assigned. PROTEIN_ASSOCIATION:AS40.fsa_assembly.RAST.CDS.3702
- ATP + Deoxyadenosine -> H plus + ADP + dAMP in the cytosol_0. ATP deoxyadenosine 5 phosphotransferase, no gene assigned. PROTEIN_ASSOCIATION:((AS40.fsa_assembly.RAST.CDS.854 or AS40.fsa_assembly.RAST.CDS.825) and (AS40.fsa_assembly.RAST.CDS.825 or AS40.fsa_assembly.RAST.CDS.854))
- H2O + dAMP -> Phosphate + Deoxyadenosine in the cytosol_0. 2 Deoxyadenosine 5 monophosphate phosphohydrolase, no gene assigned. PROTEIN_ASSOCIATION:((AS40.fsa_assembly.RAST.CDS.3764 or AS40.fsa_assembly.RAST.CDS.3765) or AS40.fsa_assembly.RAST.CDS.1770 or AS40.fsa_assembly.RAST.CDS.3230)
- ATP + PAN -> H plus + ADP + 4 phosphopantothenate in the cytosol_0. ATP pantothenate 4 phosphotransferase, no gene assigned. PROTEIN_ASSOCIATION:AS40.fsa_assembly.RAST.CDS.765
- H2O + 10 Formyltetrahydrofolate -> H plus + Formate + Tetrahydrofolate in the cytosol_0. 10 Formyltetrahydrofolate amidohydrolase, no gene assigned. PROTEIN_ASSOCIATION:AS40.fsa_assembly.RAST.CDS.2359
- ATP + Ala + UDP N acetylmuramoyl L alanyl gamma D glutamyl L lysine -> H plus + ADP + Phosphate + UDPMurAcoyl L Ala D gamma Glu L Lys D Ala D Ala in the cytosol_0. UDP N acetylmuramoyl L alanyl D glutamyl L lysine alanyl D alanine, no gene assigned. PROTEIN_ASSOCIATION:AS40.fsa_assembly.RAST.CDS.1964
- D erythro imidazol glycerol phosphate -> H2O + imidazole acetol phosphate in the cytosol_0. D erythro 1 Imidazol 4 ylglycerol 3 phosphate hydro lyase, no gene assigned. PROTEIN_ASSOCIATION:AS40.fsa_assembly.RAST.CDS.3050
- Pyridoxine phosphate + O2 -> H2O2 + Pyridoxal phosphate in the cytosol_0. Pyridoxine 5 phosphate oxygen oxidoreductase, no gene assigned. PROTEIN_ASSOCIATION:AS40.fsa_assembly.RAST.CDS.3732
- CMP KDO + phospho heptosyl phospho heptosyl heptosyl kdo2 lipidA -> H plus + CMP + kdo phospho heptosyl phospho heptosyl heptosyl kdo2 lipidA in the cytosol_0. 3 deoxy D manno octulosonic acid transferase III LPS core biosynthesis, no gene assigned. PROTEIN_ASSOCIATION:Unknown
- ATP + heptosyl phospho heptosyl heptosyl kdo2 lipidA -> H plus + ADP + phospho heptosyl phospho heptosyl heptosyl kdo2 lipidA in the cytosol_0. LPS heptose kinase II LPS core synthesis, no gene assigned. PROTEIN_ASSOCIATION:Unknown
- GTP + Adenosyl cobinamide phosphate -> PPi + H plus + Adenosylcobinamide GDP in the cytosol_0. R05222, no gene assigned. PROTEIN_ASSOCIATION:Unknown
- ADP L glycero D manno heptose + phospho heptosyl heptosyl kdo2 lipidA -> ADP + heptosyl phospho heptosyl heptosyl kdo2 lipidA in the cytosol_0. heptosyltransferase III LPS core synthesis, no gene assigned. PROTEIN_ASSOCIATION:Unknown
- CoA + apo ACP -> ACP + Adenosine 3 5 bisphosphate in the cytosol_0. CoA apo acyl carrier protein pantetheinephosphotransferase, no gene assigned. PROTEIN_ASSOCIATION:Unknown